One subsystem of iHL622_2 (Lactobacillus_reuteri_MM41A_GEM), a genome-scale metabolic model of Limosilactobacillus reuteri MM4-1A: 15 reactions and 35 genes.
The model file names no subsystems; reactions are grouped by the subsystem or pathway that their identifiers have in BiGG, VMH, KEGG or MetaCyc, so a group may be only a fragment of its pathway.

reaction | equation | compartment | EC | gene rule | PMID
Enolase | D-Glycerate 2-phosphate <-> H2O + Phosphoenolpyruvate | cytosol | 4.2.1.11 | MBLCLPDI_00429 or MBLCLPDI_00429 | -
Pyruvate kinase | ADP + H+ + Phosphoenolpyruvate -> ATP + Pyruvate | cytosol | 2.7.1.40 | MBLCLPDI_00839 or MBLCLPDI_00839 | -
L-lactate dehydrogenase | L-Lactate + NAD+ <-> H+ + NADH + Pyruvate | cytosol | 1.1.1.27 | (MBLCLPDI_01407 or MBLCLPDI_00803 or MBLCLPDI_00803) or (MBLCLPDI_01407 or MBLCLPDI_00210 or MBLCLPDI_00802 or MBLCLPDI_00993 or MBLCLPDI_02068 or MBLCLPDI_00803 or (MBLCLPDI_00404 and MBLCLPDI_00405 and MBLCLPDI_00406)) | -
Pyruvate dehydrogenase | CoA + NAD+ + Pyruvate -> Acetyl-CoA + CO2 + NADH | cytosol | 1.2.1.51, 1.2.1.-, 1.8.1.4, 2.3.1.12, 1.2.4.1 | (MBLCLPDI_00715 or MBLCLPDI_00714 or MBLCLPDI_00713 or MBLCLPDI_00716) or (MBLCLPDI_00716 or MBLCLPDI_00715) | -
Glucose-1-phosphatase | D-Glucose 1-phosphate + H2O -> D-Glucose + Phosphate | cytosol | 3.1.3.10 | MBLCLPDI_01808 or MBLCLPDI_00241 | -
Hexokinase (D-glucose:ATP) | ATP + D-Glucose -> ADP + D-Glucose 6-phosphate + H+ | cytosol | 2.7.1.1, 2.7.1.2 | MBLCLPDI_01341 | -
Glucose-6-phosphate phosphatase | D-Glucose 6-phosphate + H2O -> D-Glucose + Phosphate | cytosol | 3.1.3.58, 3.1.3.9 | MBLCLPDI_00986 or MBLCLPDI_00595 or MBLCLPDI_01808 | -
Glucose-6-phosphate isomerase | D-Glucose 6-phosphate <-> D-Fructose 6-phosphate | cytosol | 5.3.1.9 | MBLCLPDI_00462 | -
Phosphofructokinase, PfkB | ATP + D-Fructose 6-phosphate -> ADP + D-Fructose 1,6-bisphosphate + H+ | cytosol | 2.7.1.11 | MBLCLPDI_00445 | -
Fructose-bisphosphate aldolase | D-Fructose 1,6-bisphosphate <-> Dihydroxyacetone phosphate + Glyceraldehyde 3-phosphate | cytosol | 4.1.2.13 | MBLCLPDI_00256 | -
Triose-phosphate isomerase | Dihydroxyacetone phosphate <-> Glyceraldehyde 3-phosphate | cytosol | 5.3.1.1 | MBLCLPDI_00255 or MBLCLPDI_00185 or MBLCLPDI_00428 | -
Glyceraldehyde-3-phosphate dehydrogenase | Glyceraldehyde 3-phosphate + NAD+ + Phosphate <-> 3-Phospho-D-glyceroyl phosphate + H+ + NADH | cytosol | 1.2.1.12, 1.2.1.59 | MBLCLPDI_00426 or MBLCLPDI_00426 | -
Phosphoglycerate kinase | 3-Phospho-D-glycerate + ATP <-> 3-Phospho-D-glyceroyl phosphate + ADP | cytosol | 2.7.2.3 | MBLCLPDI_00427 | -
Fructose-bisphosphatase | D-Fructose 1,6-bisphosphate + H2O -> D-Fructose 6-phosphate + Phosphate | cytosol | 3.1.3.11 | MBLCLPDI_00241 | -
Phosphoglycerate mutase | D-Glycerate 2-phosphate <-> 3-Phospho-D-glycerate | cytosol | 5.4.2.1, 5.4.2.11, 5.4.2.12 | (((MBLCLPDI_00688 or MBLCLPDI_00152 or MBLCLPDI_01783) or MBLCLPDI_00152) or (MBLCLPDI_00257 or MBLCLPDI_01783 or MBLCLPDI_00688 or MBLCLPDI_00152 or MBLCLPDI_00318 or MBLCLPDI_01886 or MBLCLPDI_01997)) or (MBLCLPDI_01886 or MBLCLPDI_01783 or MBLCLPDI_01997 or MBLCLPDI_00257 or MBLCLPDI_00688 or MBLCLPDI_00257 or MBLCLPDI_00257 or MBLCLPDI_00152 or MBLCLPDI_00318) | -

Genes: MBLCLPDI_00429, MBLCLPDI_00256, MBLCLPDI_00241, MBLCLPDI_01808, MBLCLPDI_00986, MBLCLPDI_00595, MBLCLPDI_00426, MBLCLPDI_01341, MBLCLPDI_01407, MBLCLPDI_00803, MBLCLPDI_00210, MBLCLPDI_00802, MBLCLPDI_00993, MBLCLPDI_02068, MBLCLPDI_00404, MBLCLPDI_00405, MBLCLPDI_00406, MBLCLPDI_00715, MBLCLPDI_00714, MBLCLPDI_00713, MBLCLPDI_00716, MBLCLPDI_00445, MBLCLPDI_00462, MBLCLPDI_00427, MBLCLPDI_00688, MBLCLPDI_00152, MBLCLPDI_01783, MBLCLPDI_00257, MBLCLPDI_00318, MBLCLPDI_01886, MBLCLPDI_01997, MBLCLPDI_00839, MBLCLPDI_00255, MBLCLPDI_00185, MBLCLPDI_00428

Subsystem: Glycolysis / Gluconeogenesis